One subsystem of agita_genomic (mishakula-group/Dechloromonas_agitata_GSM), a genome-scale metabolic model of an organism or community that the file does not name: 15 reactions and 3 genes.

1. ATP:2'-deoxy-5-hydroxymethylcytidine-5'-diphosphate phosphotransferase, EC 2.7.4.6
   ATP-c0 + 2'-Deoxy-5-hydroxymethylcytidine-5'-diphosphate <-> ADP-c0 + 2'-Deoxy-5-hydroxymethylcytidine-5'-triphosphate  (cytosol)
   Genes: NZ_KI912532_1_2132336_2132755

2. ATP:UDP phosphotransferase, EC 2.7.4.6
   ATP-c0 + UDP-c0 <-> ADP-c0 + UTP-c0  (cytosol)
   Genes: NZ_KI912532_1_2132336_2132755

3. ATP:UMP phosphotransferase, EC 2.7.4.22, 2.7.4.14, 2.7.4.5
   H+-c0 + ATP-c0 + UMP-c0 <-> ADP-c0 + UDP-c0  (cytosol)
   Genes: NZ_KI912532_1_2848238_2847531 or NZ_KI912532_1_3307739_3307098

4. ATP:GDP phosphotransferase, EC 2.7.4.6
   ATP-c0 + GDP-c0 <-> ADP-c0 + GTP-c0  (cytosol)
   Genes: NZ_KI912532_1_2132336_2132755

5. ATP:nucleoside-diphosphate phosphotransferase, EC 2.7.4.6
   ATP-c0 + NDP <-> ADP-c0 + NTP  (cytosol)
   Genes: NZ_KI912532_1_2132336_2132755

6. ATP:CDP phosphotransferase, EC 2.7.4.6
   ATP-c0 + CDP-c0 <-> ADP-c0 + CTP-c0  (cytosol)
   Genes: NZ_KI912532_1_2132336_2132755

7. ATP:IDP phosphotransferase, EC 2.7.4.6
   ATP-c0 + IDP-c0 <-> ADP-c0 + ITP-c0  (cytosol)
   Genes: NZ_KI912532_1_2132336_2132755

8. ATP:dADP phosphotransferase, EC 2.7.4.6
   ATP-c0 + dADP-c0 <-> ADP-c0 + dATP-c0  (cytosol)
   Genes: NZ_KI912532_1_2132336_2132755

9. ATP:dCMP phosphotransferase, EC 2.7.4.22, 2.7.4.14, 2.7.4.5
   H+-c0 + ATP-c0 + dCMP-c0 <-> ADP-c0 + dCDP-c0  (cytosol)
   Genes: NZ_KI912532_1_2848238_2847531 or NZ_KI912532_1_3307739_3307098

10. ATP:dGDP phosphotransferase, EC 2.7.4.6
   ATP-c0 + dGDP-c0 <-> ADP-c0 + dGTP-c0  (cytosol)
   Genes: NZ_KI912532_1_2132336_2132755

11. ATP:dTDP phosphotransferase, EC 2.7.4.6
   ATP-c0 + dTDP-c0 <-> ADP-c0 + TTP-c0  (cytosol)
   Genes: NZ_KI912532_1_2132336_2132755

12. ATP:dCDP phosphotransferase, EC 2.7.4.6
   ATP-c0 + dCDP-c0 <-> ADP-c0 + dCTP-c0  (cytosol)
   Genes: NZ_KI912532_1_2132336_2132755

13. ATP:dUDP phosphotransferase, EC 2.7.4.6
   ATP-c0 + dUDP-c0 <-> ADP-c0 + dUTP-c0  (cytosol)
   Genes: NZ_KI912532_1_2132336_2132755

14. ATP:dIDP phosphotransferase, EC 2.7.4.6
   ATP-c0 + dIDP-c0 <-> ADP-c0 + dITP-c0  (cytosol)
   Genes: NZ_KI912532_1_2132336_2132755

15. ATP:CMP phosphotransferase, EC 2.7.4.22, 2.7.4.14, 2.7.4.5
   H+-c0 + ATP-c0 + CMP-c0 -> ADP-c0 + CDP-c0  (cytosol)
   Genes: NZ_KI912532_1_2848238_2847531 or NZ_KI912532_1_3307739_3307098

Genes: NZ_KI912532_1_2132336_2132755, NZ_KI912532_1_2848238_2847531, NZ_KI912532_1_3307739_3307098

Subsystem: CMP phosphorylation